SRR9205753.asm1 (Gibbons-Lab/2021_microbiome_course_data), a genome-scale metabolic model of an organism or community that the file does not name: subsystems with one or two reactions
The model file names no subsystems; reactions are grouped by the subsystem or pathway that their identifiers have in BiGG, VMH, KEGG or MetaCyc, so a group may be only a fragment of its pathway.

1. R Propane 1 2 diol dehydratase
   (R)-Propane-1,2-diol => H2O + Propanal  (cytosol)
Subsystem: 1 2 Propanediol Catabolism

1. 1,3-propanediol dehydrogenase
   H+ + L-Lactaldehyde + NADPH <=> 1,3-Propanediol + NADP+  (cytosol)
   Genes: k141_81_90
Subsystem: Alternate Carbon

1. 2-dehydropantoate formaldehyde-lyase (3-methyl-2-oxobutanoate-forming), EC 2.1.2.11, 4.1.2.12
   2-Dehydropantoate <=> 3-Methyl-2-oxobutanoate + Formaldehyde  (cytosol)
   Genes: k141_133_61
2. Pantoate---beta-alanine ligase, EC 6.3.2.1
   Beta-Alanine + ATP + (R)-Pantoate => AMP + H+ + (R)-Pantothenate + Diphosphate  (cytosol)
   Genes: k141_43_80
Subsystem: Pantothenate and CoA biosynthesis

1. 2 succinyl 6 hydroxy 2 4 cyclohexadiene 1 carboxylate synthase, EC 2.2.1.9, 2.5.1.64, 4.1.1.71, 4.1.3.-, 4.2.99.20
   2-Oxoglutarate + H+ + Isochorismate <=> 2-Succinyl-6-hydroxy-2,4-cyclohexadiene-1-carboxylate + CO2 + Pyruvate  (cytosol)
   Genes: k141_30_50
2. R05611
   All-trans-Heptaprenyl diphosphate + Isopentenyl diphosphate => All-trans-Octaprenyl diphosphate + Diphosphate  (cytosol)
   Genes: k141_121_289
Subsystem: Ubiquinone and other terpenoid-quinone biosynthesis

1. 3-oxoadipyl-CoA thiolase, EC 2.3.1.16, 2.3.1.174
   CoA + 3-Oxoadipyl-CoA => Acetyl-CoA + Succinyl-CoA  (cytosol)
2. 4 carboxymuconolactone decarboxylase, EC 4.1.1.44
   4-Carboxymuconolactone + H+ => 5-Oxo-4,5-dihydrofuran-2-acetate + CO2  (cytosol)
   Genes: k141_47_30
Subsystem: Benzoate degradation

1. Alpha-N-arabinofuranosidase
   Alpha-L-Arabinan (3 subunits) + 2 H2O => 3 L-Arabinose  (extracellular space)
   Genes: k141_45_87
2. Arabinose reductase, EC 1.1.1.2, 1.1.1.21
   L-Arabinose + H+ + NADPH => L Arabinitol + NADP+  (cytosol)
   Genes: k141_31_134
Subsystem: Pentose and glucuronate interconversions

1. Acetoin dehydrogenase
   R Acetoin + CoA + NAD+ => Acetaldehyde + Acetyl-CoA + H+ + NADH  (cytosol)
   Genes: k141_121_202 and k141_42_32
Subsystem: Alternate Carbon, Butanediol Metabolism

1. 2 aminoethylphosphonate pyruvate transaminase, EC 2.6.1.37
   2-Aminoethylphosphonate + Pyruvate => Phosphonoacetaldehyde + L-Alanine + H+  (cytosol)
   Genes: k141_54_24
2. Phosphonoacetaldehyde hydrolase, EC 3.11.1.1
   Phosphonoacetaldehyde + H2O => Acetaldehyde + Phosphate  (cytosol)
   Genes: k141_102_279 or k141_54_23 or k141_54_24
Subsystem: aminophosphonate metabolism

1. 2 aminoethylphosphonate pyruvate transaminase
   2-Aminoethylphosphonate + Pyruvate <=> L-Alanine + Phosphonoacetaldehyde + H+  (cytosol)
   Genes: k141_54_24
2. Phosphonoacetaldehyde hydrolase
   H2O + Phosphonoacetaldehyde => Acetaldehyde + Phosphate  (cytosol)
   Genes: k141_54_23
Subsystem: Phosphonate and phosphinate metabolism

1. 4 amino 5 hydroxymethyl 2 methylpyrimidine synthetase
   5-amino-1-(5-phospho-D-ribosyl)imidazole + H2O => 4-Amino-5-hydroxymethyl-2-methylpyrimidine + Glycolaldehyde + 0.5 O2 + Phosphate  (cytosol)
   Genes: k141_133_97
2. Biotin synthase, EC 2.8.1.6
   Dethiobiotin + 2 Sulfur => Biotin + Hydrogen sulfide  (cytosol)
   Genes: k141_47_97
Subsystem: Coenzymes and prosthetic groups

1. O-aceytlhomoserine thiol lyase
   O Acetyl L homoserine + Hydrogen sulfide => Acetate + L-Homocysteine + H+  (cytosol)
   Genes: k141_102_15
Subsystem: Amino acid metabolism: Cysteine and Methionine metabolism

1. Phosphoribosylaminoimidazole carboxylase  ATP dependent
   5-amino-1-(5-phospho-D-ribosyl)imidazole + ATP + CO2 + H2O => 5-amino-1-(5-phospho-D-ribosyl)imidazole-4-carboxylate + ADP + 2 H+ + Phosphate  (cytosol)
   Genes: k141_121_79
2. Phosphoribosylamine---glycine ligase, EC 6.3.4.13
   ATP + Glycine + 5-Phospho-beta-D-ribosylamine <=> ADP + N1-(5-Phospho-D-ribosyl)glycinamide + H+ + Phosphate  (cytosol)
   Genes: k141_121_280
Subsystem: Purine metabolism (De novo)

1. Phosphoribosylaminoimidazole carboxylase, EC 4.1.1.21
   5-amino-1-(5-phospho-D-ribosyl)imidazole + CO2 <=> 5-amino-1-(5-phospho-D-ribosyl)imidazole-4-carboxylate + H+  (cytosol)
   Genes: k141_121_79 or (k141_121_79 and k141_133_39)
Subsystem: IMP Biosynthesis

1. Alcohol dehydrogenase  glycerol  NADP, EC 1.1.1.2, 1.1.1.21, 1.1.1.372, 1.1.1.72
   D-Glyceraldehyde + H+ + NADPH <=> Glycerol + NADP+  (cytosol)
   Genes: k141_117_161 or k141_124_419 or k141_31_134
Subsystem: Glycerolipid metabolism

1. Anthranilate synthase 2, EC 4.1.3.27
   Chorismate + Ammonium => Anthranilate + H2O + H+ + Pyruvate  (cytosol)
   Genes: k141_81_86 or k141_81_87 or (k141_81_86 and k141_81_87)
2. Quinate dehydrogenase  NADP
   NADP+ + Quinate <=> 3-Dehydroquinate + H+ + NADPH  (cytosol)
   Genes: k141_43_134
Subsystem: Phenylalanine, tyrosine and tryptophan biosynthesis

1. Nalpha-(beta-alanyl)-L-histidine hydrolase IR
   L-Carnosine + H2O => Beta-Alanine + L-Histidine  (cytosol)
   Genes: k141_130_119
2. B alanine pyruvate aminotransferase, EC 2.6.1.18
   Beta-Alanine + Pyruvate <=> L-Alanine + Malonate semialdehyde  (cytosol)
   Genes: k141_47_97
Subsystem: beta-Alanine metabolism

1. Arginase, EC 3.5.3.1
   L-Arginine + H2O => Ornithine + Urea  (cytosol)
   Genes: k141_125_51
Subsystem: Urea cycle/amino group metabolism

1. Aspartate 4-decarboxylase, EC 4.1.1.12
   L-Aspartate + H+ => L-Alanine + CO2  (cytosol)
   Genes: k141_133_15
Subsystem: Alanine, aspartate and glutamate metabolism

1. Beta glucosidase  periplasmic
   Cellobiose + H2O => 2 D-Glucose  (periplasm)
   Genes: k141_124_206
Subsystem: Cell Envelope Biosynthesis, Cellulose Metabolism

1. Beta ureidopropionase
   3-Ureidoisobutyrate + H2O + 2 H+ => L-3-Amino-isobutanoate + CO2 + Ammonium  (cytosol)
Subsystem: Alternate Carbon and Nitrogen source, Nucleotide Metabolism

1. Catalase, EC 1.11.1.21, 1.11.1.6
   2 Hydrogen peroxide => 2 H2O + O2  (cytosol)
   Genes: k141_54_56
2. Superoxide dismutase, EC 1.15.1.1
   2 H+ + 2 Superoxide anion => Hydrogen peroxide + O2  (cytosol)
   Genes: k141_133_92
Subsystem: ROS Detoxification

1. Choline dehydrogenase  FAD dependent, EC 1.1.99.1
   Choline + FAD => Betaine aldehyde + FADH2  (cytosol)
   Genes: k141_124_419
Subsystem: Other function

1. D Amino acid dehydrogenase  D met
   FAD + H2O + D-Methionine => 2-keto-4-methylthiobutyrate + FADH2 + Ammonium  (cytosol)
Subsystem: Alternate Carbon and Nitrogen source, D Amino acids Metabolism

1. Dihydoorotic acid dehydrogenase, EC 1.3.1.14
   NADH + Orotate + H+ => (S)-Dihydroorotate + NAD+  (cytosol)
   Genes: k141_117_5
Subsystem: Pyrimidine Biosynthesis

1. 2 5 diketo D gluconate reductase
   2,5-diketo-D-gluconate + H+ + NADPH => 2-Dehydro-D-gluconate + NADP+  (cytosol)
   Genes: k141_31_134
Subsystem: Alternate Carbon, Ascorbate and Aldarate Metabolism

1. Enolase-phosphatase E1, EC 3.1.3.77
   2,3-diketo-5-methylthio-1-phosphopentane + H2O => 1,2-Dihydroxy-5-(methylthio)pent-1-en-3-one + Phosphate  (cytosol)
Subsystem: Methionine Salvage

1. Menaquinone:FAD oxidoreductase
   FADH2 + Menaquinone 8 => FAD + Menaquinol 8  (cytosol)
   Genes: k141_13_25 or (k141_13_25 and k141_13_26)
Subsystem: Energy Metabolism

1. Formate dehydrogenase, EC 1.2.1.2
   Formate + NAD+ => CO2 + NADH  (cytosol)
   Genes: k141_113_280 or k141_31_156
Subsystem: Methane metabolism

1. FMN dependent monooxygenase  taurine
   Flavin mononucleotide reduced C17H21N4O9P + O2 + Taurine => Aminoacetaldehyde C2H5NO + FMN C17H19N4O9P + H2O + H+ + Sulfite  (cytosol)
Subsystem: Phosphate and sulfur

1. Ferredoxin---NADP+ reductase, EC 1.18.1.2
   2 Reduced ferredoxin + H+ + NADP+ <=> 2 Oxidized ferredoxin + NADPH  (cytosol)
   Genes: k141_81_71
2. Mehler reaction, EC 1.6.3.2
   H+ + NADPH + 0.5 O2 => H2O + NADP+  (cytosol)
   Genes: k141_105_15
Subsystem: Photosynthesis

1. Farnesyltranstransferase, EC 2.5.1.29
   Farnesyl diphosphate + Isopentenyl diphosphate => Geranylgeranyl diphosphate + Diphosphate  (cytosol)
   Genes: k141_121_289 or k141_124_371 or k141_54_124
Subsystem: Cholesterol metabolism

1. GCDH
   Glutaryl-CoA mitochondria <=> Crotonoyl-CoA + CO2 + H+  (cytosol)
Subsystem: Lysine degradation

1. GDOCBIK
   Adenosyl cobinamide + GTP <=> Adenosyl cobinamide phosphate + GDP + H+  (cytosol)
   Genes: k141_54_171
Subsystem: Vitamin B12 and protoheme metabolism

1. Glucan hydrolysis by beta-1,4- and beta-1,3 glucosidase
   Beta-1,3/1,4-glucan (Barley, n=4, Glc beta1->3,4 Glc) + 3 H2O => 4 D-Glucose  (cytosol)
   Genes: k141_124_222 or k141_30_33
2. Glucan hydrolysis by beta-1,4- and beta-1,3 glucosidase
   Beta-1,3/1,4-glucan (Barley, n=6, Glc beta1->3,4 Glc) + 5 H2O => 6 D-Glucose  (cytosol)
   Genes: k141_124_222 or k141_30_33
Subsystem: Glucan Metabolism

1. 4-aminobutyrate/glutamate antiport
   4-Aminobutanoate [cytosol] + L-Glutamate [extracellular space] <=> 4-Aminobutanoate [extracellular space] + L-Glutamate [cytosol]
Subsystem: Putative Transporters

1. Gylcine dehydrogenase (deamidating)
   Glyoxylate + H+ + NADH + Ammonium => Glycine + H2O + NAD+  (cytosol)
   Genes: k141_51_20
Subsystem: Photorespiration/Glyoxylate Degredation

1. Glyoxalase I; Ni-dependent, EC 4.4.1.5
   (R)-S-Lactoylglutathione <=> Reduced glutathione + Methylglyoxal  (cytosol)
   Genes: k141_130_157
Subsystem: Calvin cycle/Pentose phosphate pathway

1. Glutathione peroxidase, EC 1.11.1.9
   2 Reduced glutathione + Hydrogen peroxide => Oxidized glutathione + 2 H2O  (extracellular space)
   Genes: k141_105_154
2. Glutathione peridoxase, EC 1.11.1.9
   2 Reduced glutathione + Hydrogen peroxide => Oxidized glutathione + 2 H2O  (cytosol)
   Genes: k141_105_154 or k141_63_256
Subsystem: Glutathione metabolism

1. Bidirectional [NiFe] Hydrogenase, EC 1.12.1.3, 1.12.1.5
   H+ + NADPH <=> Hydrogen + NADP+  (cytosol)
   Genes: k141_31_156 and k141_31_158
Subsystem: Hydrogen production

1. Hydroxylamine reductase, EC 1.7.1.10, 1.7.99.1
   2 H+ + Hydroxylamine + NADH <=> H2O + NAD+ + Ammonium  (cytosol)
   Genes: k141_133_72
2. NTRARz
   Nitrate + Reduced thioredoxin => H2O + Nitrite + Oxidized thioredoxin  (cytosol)
   Genes: k141_63_256
Subsystem: Nitrite metabolism

1. Trans-hexaprenyltranstransferase, EC 2.5.1.-
   All trans Hexaprenyl diphosphate + Isopentenyl diphosphate => All-trans-Heptaprenyl diphosphate + Diphosphate  (cytosol)
   Genes: k141_121_289
Subsystem: Teichoic acid biosynthesis

1. 2-hydroxyhepta-2,4-diene-1,7-dioate isomerase
   2-Hydroxyhepta-2-4-dienedioate <=> 2-Oxohept-3-ene-1,7-dioate  (cytosol)
   Genes: k141_105_260
2. 2-oxo-hept-3-ene-1,7-dioate hydratase, EC 4.2.1.-
   2-Oxohept-3-ene-1,7-dioate + H2O => 2,4-Dihydroxyhept-2-enedioate  (cytosol)
Subsystem: Tyrosine metabolism

1. 3-Mercaptopyruvate:Cyanide Sulfurtransferase
   Mercaptopyruvate + Sulfite => Pyruvate + Thiosulfate  (cytosol)
Subsystem: Sulfite metabolism

1. Isocitrate dehydrogenase (NAD), EC 1.1.1.286, 1.1.1.41
   Isocitrate + NAD+ <=> 2-Oxoglutarate + CO2 + NADH  (cytosol)
   Genes: k141_54_136
Subsystem: Citrate cycle (TCA cycle)

1. B-ketoacyl synthetase (palmitate, n-C16:0), EC 2.3.1.41, 2.3.1.85
   Acetyl-CoA + 20 H+ + 7 Malonyl CoA + 14 NADPH => 7 CO2 + 8 CoA + 6 H2O + Hexadecanoate (n-C16:0) + 14 NADP+  (cytosol)
   Genes: (k141_105_308 and k141_124_10) or (k141_117_148 and k141_124_10 and k141_124_433) or (k141_105_308 and k141_117_148 and k141_11_7 and k141_124_10 and k141_124_433)
Subsystem: Fatty acid elongation

1. Potassium transport out via proton antiport
   H+ [extracellular space] + Potassium [cytosol] => H+ [cytosol] + Potassium [extracellular space]
   Genes: k141_105_89
2. Cation Diffusion Facilitator (Cdf) Tcdb:2.A.4.2.3
   Zinc [extracellular space] => Zinc [cytosol]
   Genes: k141_124_78 or k141_30_68 or k141_9_45
Subsystem: Channel-type facilitator

1. R00457
   2-Oxoglutarate + L-Lysine <=> L 2 Aminoadipate 6 semialdehyde + L-Glutamate  (cytosol)
Subsystem: L-alpha-aminoadipic acid (L-AAA) biosynthesis

1. Laminaribiase
   H2O + Laminaribiose => 2 D-Glucose  (cytosol)
   Genes: k141_124_222 or k141_30_33
Subsystem: Laminarine Metabolism

1. MCBTS3
   ATP + (R)-3-Hydroxybutanoate + 2 L-Lysine + 2 NADP+ + 3.5 O2 + Octanoyl-CoA (n-C8:0CoA) + Salicylate + L-Serine => ADP + Carboxymycobactin T (R=8 carbon, final carbon is carboxyl group) + CO2 + CoA + 5 H2O + 2 H+ + 2 NADPH + Phosphate  (cytosol)
   Genes: k141_117_148
Subsystem: Membrane Metabolism

1. 2-C-methyl-D-erythritol 4-phosphate cytidylyltransferase
   2-C-methyl-D-erythritol 4-phosphate + CTP + H+ => 4-(cytidine 5'-diphospho)-2-C-methyl-D-erythritol + Diphosphate  (cytosol)
   Genes: k141_105_223
Subsystem: Cofactor and Prosthetic Group Biosynthesis, Terpenoid backbone biosynthesis

1. Myo-inositol 1-phosphatase
   H2O + 1D-myo-Inositol 1-phosphate => Myo-Inositol + Phosphate  (cytosol)
   Genes: k141_63_300
2. UDP-N-acetylglucosamine 1-carboxyvinyltransferase
   Phosphoenolpyruvate + UDP-N-acetyl-D-glucosamine => Phosphate + UDP-N-acetyl-3-O-(1-carboxyvinyl)-D-glucosamine  (cytosol)
   Genes: k141_54_16
Subsystem: Cell Wall/Membrane/Envelope Metabolism

1. 5, 10 methylenetetrahydrofolate reductase NADPH, EC 1.5.1.20
   2 H+ + 5,10-Methylenetetrahydrofolate + NADPH => 5-Methyltetrahydrofolate + NADP+  (cytosol)
   Genes: k141_31_88 or k141_76_6
Subsystem: Cofactor biosynthesis: Folate biosynthesis

1. NDH 1
   3 H+ [cytosol] + Menaquinone 6 [cytosol] + NADPH [cytosol] => 2 H+ [extracellular space] + Menaquinol 6 [cytosol] + NADP+ [cytosol]
   Genes: k141_105_83 and k141_105_85 and k141_105_89 and k141_105_90 and k141_105_91 and k141_31_157
Subsystem: Respiratory chain

1. Ammomnium proton dissociation
   H+ + Ammonia <=> Ammonium  (cytosol)
   Genes: none (spontaneous)
Subsystem: Other

1. Nucleoside-triphosphatase (ATP), EC 3.6.1.15, 3.6.1.3, 3.6.1.5, 3.6.1.8, 3.6.3.1, 3.6.3.10, 3.6.3.11, 3.6.3.12, 3.6.3.14, 3.6.3.15, 3.6.3.16, 3.6.3.17, 3.6.3.18, 3.6.3.19, 3.6.3.2, 3.6.3.20, 3.6.3.21, 3.6.3.22, 3.6.3.23, 3.6.3.24, 3.6.3.25, 3.6.3.26, 3.6.3.27, 3.6.3.28, 3.6.3.29, 3.6.3.3, 3.6.3.30, 3.6.3.31, 3.6.3.32, 3.6.3.33, 3.6.3.34, 3.6.3.35, 3.6.3.36, 3.6.3.37, 3.6.3.38, 3.6.3.39, 3.6.3.4, 3.6.3.40, 3.6.3.41, 3.6.3.42, 3.6.3.43, 3.6.3.44, 3.6.3.46, 3.6.3.47, 3.6.3.48, 3.6.3.49, 3.6.3.5, 3.6.3.50, 3.6.3.51, 3.6.3.52, 3.6.3.53, 3.6.3.54, 3.6.3.6, 3.6.3.7, 3.6.3.8, 3.6.3.9, 3.6.4.1, 3.6.4.10, 3.6.4.11, 3.6.4.12, 3.6.4.13, 3.6.4.2, 3.6.4.3, 3.6.4.4, 3.6.4.5, 3.6.4.6, 3.6.4.7, 3.6.4.8, 3.6.4.9
   ATP + H2O => ADP + H+ + Phosphate  (cytosol)
   Genes: k141_102_87 or k141_53_72
2. ATP maintenance requirement, EC 3.6.1.15, 3.6.1.3, 3.6.1.5
   ATP + H2O => ADP + H+ + Phosphate  (cytosol)
Subsystem: Biomass and maintenance functions

1. OPET decarboxylase
   5-Carboxy-2-oxohept-3-enedioate + H+ => 2-Hydroxyhepta-2-4-dienedioate + CO2  (cytosol)
   Genes: k141_105_260
Subsystem: Aromatic Acid Breakdown

1. Pyruvate dehydrogenase (lipoamide), EC 1.2.4.1
   H+ + Lipoamide + Pyruvate => S-Acetyldihydrolipoamide + CO2  (cytosol)
   Genes: k141_42_31
2. Pyruvate dehydrogenase (dihydrolipoamide) reversible, EC 2.3.1.12, 2.3.1.168
   S-Acetyldihydrolipoamide + CoA <=> Acetyl-CoA + Dihydrolipoamide  (cytosol)
   Genes: k141_42_31
Subsystem: Gluconeogenesis

1. Pyridoxamine-pyruvic transaminase
   Pyridoxamine + Pyruvate <=> L-Alanine + Pyridoxal  (cytosol)
2. Pyridoxine oxidase, EC 1.1.3.12, 1.4.3.5
   O2 + Pyridoxine => Hydrogen peroxide + Pyridoxal  (cytosol)
   Genes: k141_130_160
Subsystem: Vitamin B6 metabolism

1. Phenethylamine oxidase, EC 1.4.3.21, 1.4.3.22, 1.4.3.4, 1.4.3.6
   H2O + O2 + Phenethylamine => Hydrogen peroxide + Ammonium + Phenylacetaldehyde  (cytosol)
Subsystem: Phenylalanine metabolism

1. Phenethylamine pqq  oxidoreductase  deaminating
   H2O + Phenethylamine + Pyrroloquinoline-quinone => Ammonium + Phenylacetaldehyde + Reduced pyrroloquinoline-quinone  (periplasm)
Subsystem: Aromatic Compounds Degradation, Phenylacetyl CoA Catabolom

1. Polyphosphate utilization  GDP dependent
   47 GDP + Polyphosphate 50 => 47 GTP + Inorganic triphosphate  (cytosol)
   Genes: k141_81_97
2. Polyphosphate kinase  PolyP synthesis
   47 ATP + Inorganic triphosphate <=> 47 ADP + Polyphosphate 50  (cytosol)
   Genes: k141_81_97
Subsystem: Inorganic polyphosphates metabolism

1. 4'-Phosphopantothenate:L-cysteine ligase, EC 6.3.2.5
   D-4'-Phosphopantothenate + ATP + L-Cysteine => N-((R)-4-Phosphopantothenoyl)-L-cysteine + AMP + H+ + Diphosphate  (cytosol)
   Genes: k141_47_6
Subsystem: CoA Biosynthesis

1. Pseudouridylate synthase
   Alpha-D-Ribose 5-phosphate + Uracil => H2O + Pseudouridine 5 phosphate  (cytosol)
   Genes: k141_124_355 or k141_133_105
Subsystem: Translation

1. Pyridoxal oxidase, EC 1.4.3.5
   2 Hydrogen peroxide + Pyridoxamine => 2 H2O + Ammonium + 0.5 O2 + Pyridoxal  (cytosol)
   Genes: k141_130_160
Subsystem: Pyridoxine Metabolism

1. Raffinose hydrolyzing enzyme, EC 3.2.1.26
   H2O + Raffinose => D-Fructose + Melibiose  (cytosol)
   Genes: k141_68_15
Subsystem: Raffinose Metabolism

1. Sucrose phosphate synthase, EC 2.4.1.14
   D-Fructose 6-phosphate + UDPglucose => H+ + Sucrose 6-phosphate + UDP  (cytosol)
   Genes: k141_113_298
Subsystem: Glycogen and sucrose metabolism

1. Succinate:fumarate antiporter
   Fumarate [extracellular space] + Succinate [cytosol] <=> Fumarate [cytosol] + Succinate [extracellular space]
   Genes: k141_63_378
Subsystem: FUM transport

1. THZSN
   L-Cysteine + 1-deoxy-D-xylulose + L-Tyrosine => 4-Hydroxy-benzyl alcohol + 4-Methyl-5-(2-hydroxyethyl)-thiazole + CO2 + H2O + 2 H+ + Ammonium + Pyruvate  (cytosol)
   Genes: k141_133_99
Subsystem: Thiamin Biosynthesis

1. Tryptophan transaminase, EC 2.6.1.27
   2-Oxoglutarate + L-Tryptophan <=> L-Glutamate + Indolepyruvate  (cytosol)
   Genes: k141_102_23 or k141_105_211 or k141_124_365 or k141_92_6
Subsystem: Tryptophan metabolism

1. UDP-N-acetyl-D-glucosamine 2-epimerase (Hydrolysis), EC 3.2.1.183, 5.1.3.14, 5.1.3.7
   H2O + UDP-N-acetyl-D-glucosamine <=> N-Acetyl-D-mannosamine + H+ + UDP  (cytosol)
   Genes: k141_113_130 or k141_113_330 or k141_133_163
2. UDP-N-acetylglucosamine 4-epimerase, EC 5.1.3.2, 5.1.3.7
   UDP-N-acetyl-D-glucosamine <=> UDP-N-acetyl-D-galactosamine  (cytosol)
   Genes: k141_113_130 or k141_133_128 or k141_133_145
Subsystem: Aminosugar metabolism

1. UAGHD
   H+ + NADH + UDP-N-acetyl-3-O-(1-carboxyvinyl)-D-glucosamine => NAD+ + UDP-N-acetylmuramate  (cytosol)
   Genes: k141_133_161
Subsystem: Amino sugar and nucleotide sugar metabolism